Oscillatoria-nigro-viridis (paromita98/RECONSTRUCTION-OF-GENOME-SCALE-METABOLIC-MODEL): PWY-8412
Organism: an organism or community that the file does not name
3 reactions and 1 gene.

1. Arachidonate:oxygen 5-oxidoreductase, EC 1.13.11.34
   O2 + Arachidonate -> 5(S)-HPETE  (cytosol)
   Genes: NC_019729_1_5997995_5999464
   KEGG R01595; MetaNetX MNXR107077

2. arachidonate:oxygen 5-oxidoreductase, EC 1.13.11.34
   5(S)-HPETE -> H2O + LTA4  (cytosol)
   Genes: NC_019729_1_5997995_5999464
   KEGG R03058; MetaNetX MNXR107920

3. Arachidonate 5-lipoxygenase, EC 1.13.11.34
   O2 + Arachidonate -> H2O + LTA4  (cytosol)
   Genes: NC_019729_1_5997995_5999464
   KEGG R08527; MetaNetX MNXR112068